One subsystem of scoGEM_before_transporter_addition (Sco-GEM), a genome-scale metabolic model of Streptomyces coelicolor A3(2): 5 reactions and 4 genes.
The model file names no subsystems; reactions are grouped by the subsystem or pathway that their identifiers have in BiGG, VMH, KEGG or MetaCyc, so a group may be only a fragment of its pathway.

1. hydroxymethylglutaryl-CoA lyase, EC 4.1.3.4
   Hydroxymethylglutaryl-CoA → Acetoacetate + Acetyl-CoA  (cytoplasm)
   Genes: SCO2778

2. isopentenyl-diphosphate:ferredoxin oxidoreductase, EC 1.17.7.4
   2 Reduced ferredoxin + 1-hydroxy-2-methyl-2-(E)-butenyl 4-diphosphate + 2 H+ → 2 Oxidized ferredoxin + H2O + Isopentenyl diphosphate  (cytoplasm)
   Genes: SCO5058

3. E,Z-farnesyl diphosphate synthase, EC 2.5.1.68
   Geranyl diphosphate + Isopentenyl diphosphate → (2Z,6E)-farnesyldiphosphate + Diphosphate  (cytoplasm)
   Genes: SCO3858

4. geranylgeranyltranstransferase, EC 2.5.1.81
   Geranylgeranyl diphosphate + Isopentenyl diphosphate → all-trans-Pentaprenyl diphosphate + Diphosphate  (cytoplasm)
   Genes: SCO4583

5. trans-pentaprenyltranstransferase, EC 2.5.1.-
   Isopentenyl diphosphate + all-trans-Pentaprenyl diphosphate → all-trans-Hexaprenyl diphosphate + Diphosphate  (cytoplasm)
   Genes: SCO4583

Subsystem: Terpenoid backbone biosynthesis